EMBL GEMs Sellimonas intestinalis BR72: genome-scale metabolic model of Sellimonas intestinalis BR72
Built automatically with CarveMe from the RefSeq genome (Machado et al. 2018, PMID 30192979).

The model has 1167 reactions, 880 metabolites and 574 genes. Metabolites by compartment: cytosol 649, extracellular space 127, periplasm 104.
The model file names no subsystems; reactions are grouped by the subsystem or pathway that their identifiers have in BiGG, VMH, KEGG or MetaCyc, so a group may be only a fragment of its pathway.

Subsystems (reactions, genes):
- Exchange and demand reactions: 130, 0
- Cofactor and Prosthetic Group Biosynthesis: 98, 66
- Cell Envelope Biosynthesis: 98, 31
- Alternate Carbon Metabolism: 77, 72
- Glycerophospholipid metabolism: 73, 14
- Nucleotide Salvage Pathway: 72, 39
- Transport: 70, 65
- Transport, Inner Membrane: 57, 28
- Transport, Outer Membrane Porin: 31, 1
- Inorganic Ion Transport and Metabolism: 31, 12
- Arginine and proline metabolism: 26, 20
- Transport, extracellular: 25, 7
- Tyrosine, Tryptophan, and Phenylalanine Metabolism: 23, 25
- Glycolysis / Gluconeogenesis: 22, 31
- Purine and Pyrimidine Biosynthesis: 21, 22
- Methionine Metabolism: 21, 10
- Valine, leucine, and isoleucine metabolism: 15, 11
- Reactions with no subsystem: 15, 14
- Murein Recycling: 12, 7
- Threonine and Lysine Metabolism: 12, 17
- Cysteine Metabolism: 11, 8
- Folate Metabolism: 11, 8
- Pyruvate metabolism: 10, 12
- Histidine metabolism: 10, 13
- Murein Biosynthesis: 10, 4
- Citric Acid Cycle: 9, 7
- Amino acids and related molecules: 9, 6
- Pentose phosphate pathway: 9, 11
- Amino Acid Metabolism: 7, 8
- Alanine and Aspartate Metabolism: 7, 7
- Glycine and Serine Metabolism: 7, 10
- Membrane Lipid Metabolism: 6, 4
- Vitamins and Cofactor Biosynthesis: 6, 4
- Nitrogen metabolism: 5, 6
- Methylglyoxal Metabolism: 5, 5
- Oxidative Phosphorylation: 5, 6
- Energy Metabolism: 5, 7
- Glutamate metabolism: 5, 7
- Anaplerotic Reactions: 5, 3
- Carbohydrates and related molecules: 4, 3
- Pyrimidine metabolism: 4, 3
- Galactose metabolism: 4, 3
- Glycine, serine, alanine, and threonine metabolism: 4, 5
- Lipopolysaccharide Biosynthesis / Recycling: 4, 0
- Lysine biosynthesis: 3, 2
- TCA cycle: 3, 2
- Glycerolipid metabolism: 3, 3
- Starch and sucrose metabolism: 3, 4
- Pyrimidine catabolism: 3, 1
- Fatty acid activation: 3, 1
- Sulfur metabolism: 3, 0
- NAD Metabolism: 3, 2
- Nucleotide Metabolism: 2, 2
- Tryptophan metabolism: 2, 3
- Aromatic Compound degradation: 2, 0
- Alternate Carbon and Nitrogen source, Amines and Polyamines Metabolism: 2, 1
- Other Amino Acid Metabolism: 2, 3
- Folate biosynthesis: 2, 0
- Polyprenyl Metabolism: 2, 1
- Fatty Acid Metabolism: 2, 0
- Transport, Outer Membrane: 2, 1
- Central Metabolism: 2, 2
- Biomass and maintenance functions: 2, 3
- Respiration: 2, 3
- Pentose and glucuronate interconversions: 2, 1
- Nucleotides: 1, 1
- Thiamine metabolism: 1, 0
- Purine metabolism (De novo): 1, 0
- 1 2 Propanediol Catabolism: 1, 0
- Purine metabolism: 1, 1
- Urea cycle/amino group metabolism: 1, 1
- Cellulose Metabolism: 1, 0
- Fatty Acid Degradation: 1, 1
- Fructose and mannose metabolism: 1, 2
- Wood Ljungadhl Pathway: 1, 1
- Glycine, serine and threonine metabolism: 1, 2
- One carbon pool by folate: 1, 2
- Glyoxylate and dicarboxylate metabolism: 1, 1
- Butanoate metabolism: 1, 0
- ICIT transport: 1, 0
- Photosynthesis: 1, 1
- Nicotinate and nicotinamide metabolism: 1, 1
- Nitrite metabolism: 1, 1
- Propanoate metabolism: 1, 1
- Nucleotides and nucleic acids: 1, 1
- Starch metabolism: 1, 1
- Vitamin B6 metabolism: 1, 1
- Raffinose Metabolism: 1, 2
- Alternate Carbon source: 1, 2
- Lipopolysaccharide biosynthesis: 1, 1
- Aminosugar metabolism: 1, 1

Biomass reaction Biomass reaction: 0.000215957 10-Formyltetrahydrofolate + 0.497466 L-Alanine + 0.000215957 S-Adenosyl-L-methionine + 0.286451 L-Arginine + 0.233442 L-Asparagine + 0.233442 L-Aspartate + 52.4155 ATP + 0.00504062 Calcium + 0.00504062 Chloride + 0.000557809 Coenzyme A + 9.68419e-05 Co2+ + 0.129292 CTP + 0.000686609 Cu2+ + 0.0886878 L-Cysteine + 0.0253397 DATP + 0.0261638 DCTP + 0.0261638 DGTP + 0.0253397 DTTP + 0.000215957 Flavin adenine dinucleotide oxidized + 0.00650293 Fe2+ + 0.00756142 Fe3+ + 0.254849 L-Glutamine + 0.254849 L-Glutamate + 0.59329 Glycine + 0.208303 GTP + 47.0666 H2O + 0.0917461 L-Histidine + 0.281354 L-Isoleucine + 0.189029 Potassium + 0.436303 L-Leucine + 0.332324 L-Lysine + 0.148832 L-Methionine + 0.00840103 Magnesium + 0.000215957 5,10-Methylenetetrahydrofolate + 0.000669178 Mn2+ + 9.68419e-05 Menaquinol 8 + 0.00177318 Nicotinamide adenine dinucleotide + 0.000432883 Nicotinamide adenine dinucleotide phosphate + 0.179414 L-Phenylalanine + 0.214074 L-Proline + 0.000215957 Pyridoxal 5'-phosphate + 0.000215957 Riboflavin + 0.208977 L-Serine + 0.004201 Sulfate + 0.000215957 5,6,7,8-Tetrahydrofolate + 0.000215957 Thiamine diphosphate + 0.245675 L-Threonine + 0.0550478 L-Tryptophan + 0.133541 L-Tyrosine + 0.0968419 Undecaprenyl-diphospho-N-acetylmuramoyl-(N-acetylglucosamine)-L-ala-D-glu-meso-2,6-diaminopimeloyl-D-ala-D-ala + 0.139553 UTP + 0.409798 L-Valine + 0.000330231 Zinc => 52.2462 ADP + 52.2462 H+ + 52.242 Phosphate + 0.749462 Diphosphate